Transport, extracellular in Clostridiaceae nov ERR2221383
Subsystem of AGORA2 Clostridiaceae nov ERR2221383, a genome-scale metabolic model of Clostridiaceae nov ERR2221383, version 2.01. It holds 126 reactions and 102 genes.

reaction | equation | compartment | EC | gene rule | PMID
meso-2,6-Diaminoheptanedioate transport via proton symport, reversible | meso-2,6-Diaminoheptanedioate [extracellular space] + H+ [extracellular space] <-> meso-2,6-Diaminoheptanedioate [cytosol] + H+ [cytosol] | several | - | - | -
4-Hydroxybenzoate transport via proton symport | 4-hydroxybenzoate [extracellular space] + H+ [extracellular space] <-> 4-hydroxybenzoate [cytosol] + H+ [cytosol] | several | - | - | -
Acetoacetate Transport via Proton Symport | Acetoacetate [extracellular space] + H+ [extracellular space] <-> Acetoacetate [cytosol] + H+ [cytosol] | several | - | ERR2221383.contigs.RAST.CDS.297 | -
N-Acetyl-D-glucosamine transport via PEP:Pyr PTS | N-acetyl-D-glucosamine [extracellular space] + Phosphoenolpyruvate [cytosol] -> N-acetyl-D-glucosamine 6-phosphate(2-) [cytosol] + Pyruvate [cytosol] | several | 2.7.1.69 | unknown genes and ERR2221383.contigs.RAST.CDS.1890 | -
acetate transporter | Acetate [extracellular space] <-> Acetate [cytosol] | several | - | - | -
Adenosylcobalamin transport via ABC system | Adenosylcobalamin [extracellular space] + ATP [cytosol] + H2O [cytosol] -> Adenosylcobalamin [cytosol] + ADP [cytosol] + H+ [cytosol] + phosphate [cytosol] | several | - | ERR2221383.contigs.RAST.CDS.1204 and unknown genes | -
L-alanyl-L-aspartate transport via ABC system | L-alanyl-L-aspartate [extracellular space] + ATP [cytosol] + H2O [cytosol] -> ADP [cytosol] + L-alanyl-L-aspartate [cytosol] + H+ [cytosol] + phosphate [cytosol] | several | - | ERR2221383.contigs.RAST.CDS.1662 or (ERR2221383.contigs.RAST.CDS.960 or ERR2221383.contigs.RAST.CDS.1661) or ERR2221383.contigs.RAST.CDS.1658 or ERR2221383.contigs.RAST.CDS.30 | -
L-alanyl-L-glutamine transport via ABC system | L-alanyl-L-glutamine [extracellular space] + ATP [cytosol] + H2O [cytosol] -> ADP [cytosol] + L-alanyl-L-glutamine [cytosol] + H+ [cytosol] + phosphate [cytosol] | several | - | ERR2221383.contigs.RAST.CDS.1662 or (ERR2221383.contigs.RAST.CDS.960 or ERR2221383.contigs.RAST.CDS.1661) or ERR2221383.contigs.RAST.CDS.1658 or ERR2221383.contigs.RAST.CDS.30 | -
L-alanyl-L-glutamate transport via ABC system | L-alanyl-L-glutamate [extracellular space] + ATP [cytosol] + H2O [cytosol] -> ADP [cytosol] + L-alanyl-L-glutamate [cytosol] + H+ [cytosol] + phosphate [cytosol] | several | - | ERR2221383.contigs.RAST.CDS.1662 or (ERR2221383.contigs.RAST.CDS.960 or ERR2221383.contigs.RAST.CDS.1661) or ERR2221383.contigs.RAST.CDS.1658 or ERR2221383.contigs.RAST.CDS.30 | -
L-alanylglycine transport via ABC system | L-alanylglycine [extracellular space] + ATP [cytosol] + H2O [cytosol] -> ADP [cytosol] + L-alanylglycine [cytosol] + H+ [cytosol] + phosphate [cytosol] | several | - | ERR2221383.contigs.RAST.CDS.1662 or (ERR2221383.contigs.RAST.CDS.960 or ERR2221383.contigs.RAST.CDS.1661) or ERR2221383.contigs.RAST.CDS.1658 or ERR2221383.contigs.RAST.CDS.30 | -
L-alanyl-L-histidine transport via ABC system | L-alanyl-L-histidine [extracellular space] + ATP [cytosol] + H2O [cytosol] -> ADP [cytosol] + L-alanyl-L-histidine [cytosol] + H+ [cytosol] + phosphate [cytosol] | several | - | ERR2221383.contigs.RAST.CDS.1662 or (ERR2221383.contigs.RAST.CDS.960 or ERR2221383.contigs.RAST.CDS.1661) or ERR2221383.contigs.RAST.CDS.1658 or ERR2221383.contigs.RAST.CDS.30 | -
L-alanyl-L-leucine transport via ABC system | L-alanyl-L-leucine [extracellular space] + ATP [cytosol] + H2O [cytosol] -> ADP [cytosol] + L-alanyl-L-leucine [cytosol] + H+ [cytosol] + phosphate [cytosol] | several | - | ERR2221383.contigs.RAST.CDS.1662 or (ERR2221383.contigs.RAST.CDS.1661 or ERR2221383.contigs.RAST.CDS.960) or ERR2221383.contigs.RAST.CDS.1658 or ERR2221383.contigs.RAST.CDS.30 | -
L-alanyl-L-threonine transport via ABC system | L-alanyl-L-threonine [extracellular space] + ATP [cytosol] + H2O [cytosol] -> ADP [cytosol] + L-alanyl-L-threonine [cytosol] + H+ [cytosol] + phosphate [cytosol] | several | - | ERR2221383.contigs.RAST.CDS.1662 or (ERR2221383.contigs.RAST.CDS.1661 or ERR2221383.contigs.RAST.CDS.960) or ERR2221383.contigs.RAST.CDS.1658 or ERR2221383.contigs.RAST.CDS.30 | -
arbutin transport via PEP:Pyr PTS | Arbutin [extracellular space] + Phosphoenolpyruvate [cytosol] -> Arbutin 6-phosphate [cytosol] + Pyruvate [cytosol] | several | - | ERR2221383.contigs.RAST.CDS.1890 and unknown genes | -
L-arabinose transport via ABC system | L-arabinose [extracellular space] + ATP [cytosol] + H2O [cytosol] -> ADP [cytosol] + L-arabinose [cytosol] + H+ [cytosol] + phosphate [cytosol] | several | 3.6.3.17 | ERR2221383.contigs.RAST.CDS.2434 | -
arsenobetaine transport in via ABC system | Arsenobetaine [extracellular space] + ATP [cytosol] + H2O [cytosol] -> ADP [cytosol] + Arsenobetaine [cytosol] + H+ [cytosol] + phosphate [cytosol] | several | - | ERR2221383.contigs.RAST.CDS.2855 and unknown gene and ERR2221383.contigs.RAST.CDS.2856 | -
L-aspartate reversible transport via proton symport | L-aspartate [extracellular space] + H+ [extracellular space] <-> L-aspartate [cytosol] + H+ [cytosol] | several | - | ERR2221383.contigs.RAST.CDS.751 or ERR2221383.contigs.RAST.CDS.1440 | -
Transport of (R)-3-hydroxybutanoate [extraorganism-cytosol](passive) | (R)-3-hydroxybutyrate [extracellular space] <-> (R)-3-hydroxybutyrate [cytosol] | several | - | ERR2221383.contigs.RAST.CDS.1055 | -
Biotin transport via ABC system | ATP [cytosol] + Biotin [extracellular space] + H2O [cytosol] -> ADP [cytosol] + Biotin [cytosol] + H+ [cytosol] + phosphate [cytosol] | several | - | ERR2221383.contigs.RAST.CDS.2447 or ERR2221383.contigs.RAST.CDS.3027 | -
butanesulfonate transport via ABC system | ATP [cytosol] + butanesulfonate [extracellular space] + H2O [cytosol] -> ADP [cytosol] + butanesulfonate [cytosol] + H+ [cytosol] + phosphate [cytosol] | several | - | ERR2221383.contigs.RAST.CDS.951 and (ERR2221383.contigs.RAST.CDS.450 or ERR2221383.contigs.RAST.CDS.451 or ERR2221383.contigs.RAST.CDS.1153) and (ERR2221383.contigs.RAST.CDS.950 or ERR2221383.contigs.RAST.CDS.2774) | -
Butyrate Transport via Proton Symport, Reversible | Butyrate [extracellular space] + H+ [extracellular space] <-> Butyrate [cytosol] + H+ [cytosol] | several | - | ERR2221383.contigs.RAST.CDS.297 | -
Calcium transport via proton antiport, irreversible | calcium(2+) [extracellular space] + H+ [cytosol] -> calcium(2+) [cytosol] + H+ [extracellular space] | several | - | - | -
Cob(1)alamin transport via ABC system | ATP [cytosol] + Cob(I)alamin [extracellular space] + H2O [cytosol] -> ADP [cytosol] + Cob(I)alamin [cytosol] + H+ [cytosol] + phosphate [cytosol] | several | 3.6.3.33 | unknown genes and ERR2221383.contigs.RAST.CDS.1204 and unknown gene | -
Cob(II)alamin transport via ABC system | ATP [cytosol] + Cob(II)alamin [extracellular space] + H2O [cytosol] -> ADP [cytosol] + Cob(II)alamin [cytosol] + H+ [cytosol] + phosphate [cytosol] | several | - | ERR2221383.contigs.RAST.CDS.1204 and unknown genes | -
cadmium transport out via ABC system | ATP [cytosol] + Cadmium [cytosol] + H2O [cytosol] -> ADP [cytosol] + Cadmium [extracellular space] + H+ [cytosol] + phosphate [cytosol] | several | 3.6.3.3, 3.6.3.46 | ERR2221383.contigs.RAST.CDS.3006 or ERR2221383.contigs.RAST.CDS.3008 or ERR2221383.contigs.RAST.CDS.247 | -
L-cysteinylglycine transport via ABC system | ATP [cytosol] + L-cysteinylglycine [extracellular space] + H2O [cytosol] -> ADP [cytosol] + L-cysteinylglycine [cytosol] + H+ [cytosol] + phosphate [cytosol] | several | - | ERR2221383.contigs.RAST.CDS.1662 or (ERR2221383.contigs.RAST.CDS.960 or ERR2221383.contigs.RAST.CDS.1661) or ERR2221383.contigs.RAST.CDS.1658 or ERR2221383.contigs.RAST.CDS.30 | -
chorismate transport in/out via proton symport | chorismate [extracellular space] + H+ [extracellular space] <-> chorismate [cytosol] + H+ [cytosol] | several | - | - | -
CO2 Transporter via Diffusion | CO2 [extracellular space] <-> CO2 [cytosol] | several | - | - | -
cobalt transport in/out via permease (no H+) | Co2+ [cytosol] <-> Co2+ [extracellular space] | several | - | ERR2221383.contigs.RAST.CDS.634 or ERR2221383.contigs.RAST.CDS.115 | -
Crotono-betaine ABC transport | ATP [cytosol] + crotonobetaine [extracellular space] + H2O [cytosol] -> ADP [cytosol] + crotonobetaine [cytosol] + H+ [cytosol] + phosphate [cytosol] | several | - | ERR2221383.contigs.RAST.CDS.2855 and unknown gene and ERR2221383.contigs.RAST.CDS.2856 | -
D-Alanine Transport via Proton Symport | D-alanine [extracellular space] + H+ [extracellular space] <-> D-alanine [cytosol] + H+ [cytosol] | several | - | (ERR2221383.contigs.RAST.CDS.2467 or ERR2221383.contigs.RAST.CDS.954) or (unknown gene and (ERR2221383.contigs.RAST.CDS.2467 or ERR2221383.contigs.RAST.CDS.954)) | -
2-dehydro-3-deoxy-D-gluconate transport via proton symport, reversible | 2-Dehydro-3-deoxy-D-gluconate [extracellular space] + H+ [extracellular space] <-> 2-Dehydro-3-deoxy-D-gluconate [cytosol] + H+ [cytosol] | several | - | ERR2221383.contigs.RAST.CDS.1772 | -
d_Serine transport via proton symport | H+ [extracellular space] + D-serine [extracellular space] <-> H+ [cytosol] + D-serine [cytosol] | several | - | ERR2221383.contigs.RAST.CDS.2467 or ERR2221383.contigs.RAST.CDS.954 | -
D-Lactate Transport via Proton Symport | H+ [extracellular space] + D-lactate [extracellular space] <-> H+ [cytosol] + D-lactate [cytosol] | several | - | - | -
ethanesulfonate transport via ABC system | ATP [cytosol] + ethanesulfonate [extracellular space] + H2O [cytosol] -> ADP [cytosol] + ethanesulfonate [cytosol] + H+ [cytosol] + phosphate [cytosol] | several | - | (ERR2221383.contigs.RAST.CDS.2774 or ERR2221383.contigs.RAST.CDS.950) and (ERR2221383.contigs.RAST.CDS.1153 or ERR2221383.contigs.RAST.CDS.451 or ERR2221383.contigs.RAST.CDS.450) and ERR2221383.contigs.RAST.CDS.951 | -
iron (II) transport via ABC system | ATP [cytosol] + Fe2+ [extracellular space] + H2O [cytosol] -> ADP [cytosol] + Fe2+ [cytosol] + H+ [cytosol] + phosphate [cytosol] | several | - | ERR2221383.contigs.RAST.CDS.1168 or ERR2221383.contigs.RAST.CDS.1137 or ERR2221383.contigs.RAST.CDS.3034 | -
iron (III) transport via ABC system | ATP [cytosol] + Fe3+ [extracellular space] + H2O [cytosol] -> ADP [cytosol] + Fe3+ [cytosol] + H+ [cytosol] + phosphate [cytosol] | several | 3.6.3.30 | - | -
Folate Transport via Proton Symport | Folate [extracellular space] + H+ [extracellular space] <-> Folate [cytosol] + H+ [cytosol] | several | - | - | -
formate transport via diffusion | Formate [extracellular space] <-> Formate [cytosol] | several | - | - | -
D-fructose transport via PEP:Pyr PTS | D-Fructose [extracellular space] + Phosphoenolpyruvate [cytosol] -> D-Fructose 1-phosphate [cytosol] + Pyruvate [cytosol] | several | - | ERR2221383.contigs.RAST.CDS.1797 and ERR2221383.contigs.RAST.CDS.1890 and ERR2221383.contigs.RAST.CDS.1797 and ERR2221383.contigs.RAST.CDS.1797 and unknown gene | -
Galactitol transport via PEP:Pyr PTS | galactitol [extracellular space] + Phosphoenolpyruvate [cytosol] -> Galactitol 1-phosphate [cytosol] + Pyruvate [cytosol] | several | - | unknown genes and ERR2221383.contigs.RAST.CDS.1890 and unknown genes | -
D-glucosamine transport via PEP:Pyr PTS | D-Glucosamine [extracellular space] + Phosphoenolpyruvate [cytosol] -> D-Glucosamine 6-phosphate [cytosol] + Pyruvate [cytosol] | several | - | unknown gene and ERR2221383.contigs.RAST.CDS.1890 | -
gbbtn[c] ABC transport | ATP [cytosol] + gamma-butyrobetaine [extracellular space] + H2O [cytosol] -> ADP [cytosol] + gamma-butyrobetaine [cytosol] + H+ [cytosol] + phosphate [cytosol] | several | - | ERR2221383.contigs.RAST.CDS.2855 and ERR2221383.contigs.RAST.CDS.2856 and unknown gene | -
D-gluconate transport via proton symport, reversible | D-gluconate [extracellular space] + H+ [extracellular space] <-> D-gluconate [cytosol] + H+ [cytosol] | several | - | ERR2221383.contigs.RAST.CDS.1652 | -
D-glucose transport via ABC system | ATP [cytosol] + D-glucose [extracellular space] + H2O [cytosol] -> ADP [cytosol] + D-glucose [cytosol] + H+ [cytosol] + phosphate [cytosol] | several | 3.6.3.17 | ERR2221383.contigs.RAST.CDS.2434 | -
D-glucose transport via PEP:Pyr PTS | D-glucose [extracellular space] + Phosphoenolpyruvate [cytosol] -> D-Glucose 6-phosphate [cytosol] + Pyruvate [cytosol] | several | - | (ERR2221383.contigs.RAST.CDS.2289 and ERR2221383.contigs.RAST.CDS.2289 and ERR2221383.contigs.RAST.CDS.2289) or (ERR2221383.contigs.RAST.CDS.2289 and unknown gene and ERR2221383.contigs.RAST.CDS.2289 and ERR2221383.contigs.RAST.CDS.2289 and ERR2221383.contigs.RAST.CDS.1890) | -
L-glutamine transport via ABC system | ATP [cytosol] + L-glutamine [extracellular space] + H2O [cytosol] -> ADP [cytosol] + L-glutamine [cytosol] + H+ [cytosol] + phosphate [cytosol] | several | 3.6.3.21 | ERR2221383.contigs.RAST.CDS.2032 and (ERR2221383.contigs.RAST.CDS.432 or ERR2221383.contigs.RAST.CDS.2029) and unknown gene | -
L-glutamate transport via proton symport, reversible | L-glutamate [extracellular space] + H+ [extracellular space] <-> L-glutamate [cytosol] + H+ [cytosol] | several | - | ERR2221383.contigs.RAST.CDS.751 or ERR2221383.contigs.RAST.CDS.1440 | -
Glycyl-L-asparagine transport via ABC system | ATP [cytosol] + Glycyl-L-asparagine [extracellular space] + H2O [cytosol] -> ADP [cytosol] + Glycyl-L-asparagine [cytosol] + H+ [cytosol] + phosphate [cytosol] | several | - | ERR2221383.contigs.RAST.CDS.1662 or (ERR2221383.contigs.RAST.CDS.960 or ERR2221383.contigs.RAST.CDS.1661) or ERR2221383.contigs.RAST.CDS.1658 or ERR2221383.contigs.RAST.CDS.30 | -
Glycyl-L-aspartate transport via ABC system | ATP [cytosol] + Glycyl-L-aspartate [extracellular space] + H2O [cytosol] -> ADP [cytosol] + Glycyl-L-aspartate [cytosol] + H+ [cytosol] + phosphate [cytosol] | several | - | ERR2221383.contigs.RAST.CDS.1662 or (ERR2221383.contigs.RAST.CDS.1661 or ERR2221383.contigs.RAST.CDS.960) or ERR2221383.contigs.RAST.CDS.1658 or ERR2221383.contigs.RAST.CDS.30 | -
Glycine betaine transport via ABC system | ATP [cytosol] + glycine betaine [extracellular space] + H2O [cytosol] -> ADP [cytosol] + glycine betaine [cytosol] + H+ [cytosol] + phosphate [cytosol] | several | - | (ERR2221383.contigs.RAST.CDS.2855 and ERR2221383.contigs.RAST.CDS.2856 and unknown gene) or (ERR2221383.contigs.RAST.CDS.2854 or ERR2221383.contigs.RAST.CDS.2828) or ERR2221383.contigs.RAST.CDS.2829 | -
sn-Glycerol 3-phosphate transport via ABC system | ATP [cytosol] + Glycerol 3-phosphate [extracellular space] + H2O [cytosol] -> ADP [cytosol] + Glycerol 3-phosphate [cytosol] + H+ [cytosol] + phosphate [cytosol] | several | 3.6.3.20 | ERR2221383.contigs.RAST.CDS.2436 or ERR2221383.contigs.RAST.CDS.2437 or ERR2221383.contigs.RAST.CDS.2438 | -
Gly-Cys ABC transporter | ATP [cytosol] + Gly-Cys [extracellular space] + H2O [cytosol] -> ADP [cytosol] + Gly-Cys [cytosol] + H+ [cytosol] + phosphate [cytosol] | several | - | ERR2221383.contigs.RAST.CDS.1662 or (ERR2221383.contigs.RAST.CDS.960 or ERR2221383.contigs.RAST.CDS.1661) or ERR2221383.contigs.RAST.CDS.1658 or ERR2221383.contigs.RAST.CDS.30 | -
Glycerol Transport via Channel | Glycerol [cytosol] <-> Glycerol [extracellular space] | several | - | ERR2221383.contigs.RAST.CDS.2580 | -
Glycyl-L-glutamine transport via ABC system | ATP [cytosol] + Glycyl-L-glutamine [extracellular space] + H2O [cytosol] -> ADP [cytosol] + Glycyl-L-glutamine [cytosol] + H+ [cytosol] + phosphate [cytosol] | several | - | ERR2221383.contigs.RAST.CDS.1662 or (ERR2221383.contigs.RAST.CDS.960 or ERR2221383.contigs.RAST.CDS.1661) or ERR2221383.contigs.RAST.CDS.1658 or ERR2221383.contigs.RAST.CDS.30 | -
Glycyl-L-glutamate transport via ABC system | ATP [cytosol] + Glycyl-L-glutamate [extracellular space] + H2O [cytosol] -> ADP [cytosol] + Glycyl-L-glutamate [cytosol] + H+ [cytosol] + phosphate [cytosol] | several | - | ERR2221383.contigs.RAST.CDS.1662 or (ERR2221383.contigs.RAST.CDS.1661 or ERR2221383.contigs.RAST.CDS.960) or ERR2221383.contigs.RAST.CDS.1658 or ERR2221383.contigs.RAST.CDS.30 | -
Transport of Glycylleucine by the Apical Pept1 Amino Acid Transporters | Glycylleucine [extracellular space] + H+ [extracellular space] -> Glycylleucine [cytosol] + H+ [cytosol] | several | - | ERR2221383.contigs.RAST.CDS.1662 or (ERR2221383.contigs.RAST.CDS.960 or ERR2221383.contigs.RAST.CDS.1661) or ERR2221383.contigs.RAST.CDS.1658 or ERR2221383.contigs.RAST.CDS.30 | -
Glycyl-L-methionine transport via ABC system | ATP [cytosol] + Glycyl-L-methionine [extracellular space] + H2O [cytosol] -> ADP [cytosol] + Glycyl-L-methionine [cytosol] + H+ [cytosol] + phosphate [cytosol] | several | - | ERR2221383.contigs.RAST.CDS.1662 or (ERR2221383.contigs.RAST.CDS.1661 or ERR2221383.contigs.RAST.CDS.960) or ERR2221383.contigs.RAST.CDS.1658 or ERR2221383.contigs.RAST.CDS.30 | -
Glycyl-L-phenylalanine transport via ABC system | ATP [cytosol] + Glycylphenylalanine [extracellular space] + H2O [cytosol] -> ADP [cytosol] + Glycylphenylalanine [cytosol] + H+ [cytosol] + phosphate [cytosol] | several | - | ERR2221383.contigs.RAST.CDS.1662 or (ERR2221383.contigs.RAST.CDS.1661 or ERR2221383.contigs.RAST.CDS.960) or ERR2221383.contigs.RAST.CDS.1658 or ERR2221383.contigs.RAST.CDS.30 | -
Glycyl-L-proline transport via ABC system | ATP [cytosol] + Glycylproline [extracellular space] + H2O [cytosol] -> ADP [cytosol] + Glycylproline [cytosol] + H+ [cytosol] + phosphate [cytosol] | several | - | ERR2221383.contigs.RAST.CDS.1662 or (ERR2221383.contigs.RAST.CDS.1661 or ERR2221383.contigs.RAST.CDS.960) or ERR2221383.contigs.RAST.CDS.1658 or ERR2221383.contigs.RAST.CDS.30 | -
Glycyl-L-tyrosine transport via ABC system | ATP [cytosol] + Glycyl-L-tyrosine [extracellular space] + H2O [cytosol] -> ADP [cytosol] + Glycyl-L-tyrosine [cytosol] + H+ [cytosol] + phosphate [cytosol] | several | - | ERR2221383.contigs.RAST.CDS.1662 or (ERR2221383.contigs.RAST.CDS.960 or ERR2221383.contigs.RAST.CDS.1661) or ERR2221383.contigs.RAST.CDS.1658 or ERR2221383.contigs.RAST.CDS.30 | -
Glycine Reversible Transport via Proton Symport | Glycine [extracellular space] + H+ [extracellular space] <-> Glycine [cytosol] + H+ [cytosol] | several | - | ERR2221383.contigs.RAST.CDS.954 or ERR2221383.contigs.RAST.CDS.2467 | -
H2O Transport via Diffusion | H2O [extracellular space] <-> H2O [cytosol] | several | - | - | -
Heme transport via ABC system | ATP [cytosol] + H2O [cytosol] + Protoheme [extracellular space] -> ADP [cytosol] + H+ [cytosol] + Protoheme [cytosol] + phosphate [cytosol] | several | 3.6.3.41 | - | -
hexanesulfonate transport via ABC system | ATP [cytosol] + H2O [cytosol] + hexanesulfonate [extracellular space] -> ADP [cytosol] + H+ [cytosol] + hexanesulfonate [cytosol] + phosphate [cytosol] | several | - | (ERR2221383.contigs.RAST.CDS.2774 or ERR2221383.contigs.RAST.CDS.950) and (ERR2221383.contigs.RAST.CDS.1153 or ERR2221383.contigs.RAST.CDS.451 or ERR2221383.contigs.RAST.CDS.450) and ERR2221383.contigs.RAST.CDS.951 | -
Mercury (Hg+2) ABC transporter | ATP [cytosol] + H2O [cytosol] + Hg2+ [cytosol] -> ADP [cytosol] + H+ [cytosol] + Hg2+ [extracellular space] + phosphate [cytosol] | several | - | ERR2221383.contigs.RAST.CDS.247 or ERR2221383.contigs.RAST.CDS.3008 or ERR2221383.contigs.RAST.CDS.3006 | -
Hypoxanthine Transport | Hypoxanthine [extracellular space] <-> Hypoxanthine [cytosol] | several | - | ERR2221383.contigs.RAST.CDS.1530 | -
Transport of Inositol via Proton Symport | H+ [extracellular space] + myo-inositol [extracellular space] <-> H+ [cytosol] + myo-inositol [cytosol] | several | 2.6.1.42 | ERR2221383.contigs.RAST.CDS.1713 or ERR2221383.contigs.RAST.CDS.928 | -
isethionate transport via ABC system | ATP [cytosol] + H2O [cytosol] + Isethionic acid [extracellular space] -> ADP [cytosol] + H+ [cytosol] + Isethionic acid [cytosol] + phosphate [cytosol] | several | - | ERR2221383.contigs.RAST.CDS.951 and (ERR2221383.contigs.RAST.CDS.451 or ERR2221383.contigs.RAST.CDS.450 or ERR2221383.contigs.RAST.CDS.1153) and (ERR2221383.contigs.RAST.CDS.950 or ERR2221383.contigs.RAST.CDS.2774) | -
L-cysteate transport via ABC system | L-cysteate(1-) [extracellular space] + ATP [cytosol] + H2O [cytosol] -> L-cysteate(1-) [cytosol] + ADP [cytosol] + H+ [cytosol] + phosphate [cytosol] | several | - | (ERR2221383.contigs.RAST.CDS.1153 or ERR2221383.contigs.RAST.CDS.451 or ERR2221383.contigs.RAST.CDS.450) and (ERR2221383.contigs.RAST.CDS.950 or ERR2221383.contigs.RAST.CDS.2774) and ERR2221383.contigs.RAST.CDS.951 | -
L-leucine reversible transport via proton symport | H+ [extracellular space] + L-leucine [extracellular space] <-> H+ [cytosol] + L-leucine [cytosol] | several | - | - | -
L-lysine reversible transport via proton symport | H+ [extracellular space] + L-lysine [extracellular space] <-> H+ [cytosol] + L-lysine [cytosol] | several | - | ERR2221383.contigs.RAST.CDS.468 | -
L-Lactate Reversible Transport via Proton Symport | H+ [extracellular space] + L-lactate [extracellular space] <-> H+ [cytosol] + L-lactate [cytosol] | several | - | ERR2221383.contigs.RAST.CDS.1391 | -
maltose transport via ABC system | ATP [cytosol] + H2O [cytosol] + Maltose [extracellular space] -> ADP [cytosol] + H+ [cytosol] + Maltose [cytosol] + phosphate [cytosol] | several | 3.6.3.19 | ERR2221383.contigs.RAST.CDS.2434 | -
maltose transport via PEP:Pyr PTS | Maltose [extracellular space] + Phosphoenolpyruvate [cytosol] -> Maltose 6-phosphate [cytosol] + Pyruvate [cytosol] | several | - | unknown genes and ERR2221383.contigs.RAST.CDS.1890 and unknown gene | -
D-mannose transport via PEP:Pyr PTS | D-Mannose [extracellular space] + Phosphoenolpyruvate [cytosol] -> D-Mannose 6-phosphate [cytosol] + Pyruvate [cytosol] | several | - | ERR2221383.contigs.RAST.CDS.182 and unknown gene and ERR2221383.contigs.RAST.CDS.1890 and ERR2221383.contigs.RAST.CDS.180 and ERR2221383.contigs.RAST.CDS.181 | -
L-methionyl-L-alanine transport via ABC system | ATP [cytosol] + H2O [cytosol] + L-methionyl-L-alanine [extracellular space] -> ADP [cytosol] + H+ [cytosol] + L-methionyl-L-alanine [cytosol] + phosphate [cytosol] | several | - | ERR2221383.contigs.RAST.CDS.1662 or (ERR2221383.contigs.RAST.CDS.960 or ERR2221383.contigs.RAST.CDS.1661) or ERR2221383.contigs.RAST.CDS.1658 or ERR2221383.contigs.RAST.CDS.30 | -
D-methionine transport via ABC system | ATP [cytosol] + H2O [cytosol] + D-Methionine [extracellular space] -> ADP [cytosol] + H+ [cytosol] + D-Methionine [cytosol] + phosphate [cytosol] | several | - | unknown gene and (ERR2221383.contigs.RAST.CDS.2866 or ERR2221383.contigs.RAST.CDS.637) and (ERR2221383.contigs.RAST.CDS.635 or ERR2221383.contigs.RAST.CDS.2868) | -
L-methionine S-oxide transport via ABC system | ATP [cytosol] + H2O [cytosol] + L-Methionine Sulfoxide [extracellular space] -> ADP [cytosol] + H+ [cytosol] + L-Methionine Sulfoxide [cytosol] + phosphate [cytosol] | several | - | (ERR2221383.contigs.RAST.CDS.637 or ERR2221383.contigs.RAST.CDS.2866) and (ERR2221383.contigs.RAST.CDS.635 or ERR2221383.contigs.RAST.CDS.2868) and unknown gene | -
L-methionine R-oxide transport via ABC system | ATP [cytosol] + H2O [cytosol] + L-methionine-R-sulfoxide [extracellular space] -> ADP [cytosol] + H+ [cytosol] + L-methionine-R-sulfoxide [cytosol] + phosphate [cytosol] | several | - | unknown gene and (ERR2221383.contigs.RAST.CDS.635 or ERR2221383.contigs.RAST.CDS.2868) and (ERR2221383.contigs.RAST.CDS.2866 or ERR2221383.contigs.RAST.CDS.637) | -
L-methionine transport via ABC system | ATP [cytosol] + H2O [cytosol] + L-methionine [extracellular space] -> ADP [cytosol] + H+ [cytosol] + L-methionine [cytosol] + phosphate [cytosol] | several | - | unknown gene and (ERR2221383.contigs.RAST.CDS.635 or ERR2221383.contigs.RAST.CDS.2868) and (ERR2221383.contigs.RAST.CDS.2866 or ERR2221383.contigs.RAST.CDS.637) | -
Menaquinone secretion (menaquinone 7) | Menaquinone 7 [extracellular space] -> Menaquinone 7 [cytosol] | several | - | - | -
mannitol transport via PEP:Pyr PTS | D-Mannitol [extracellular space] + Phosphoenolpyruvate [cytosol] -> D-Mannitol 1-phosphate [cytosol] + Pyruvate [cytosol] | several | - | unknown gene and ERR2221383.contigs.RAST.CDS.1700 and ERR2221383.contigs.RAST.CDS.1700 and ERR2221383.contigs.RAST.CDS.1702 and ERR2221383.contigs.RAST.CDS.1890 | -
manganese transport in via proton symport | H+ [extracellular space] + Mn2+ [extracellular space] -> H+ [cytosol] + Mn2+ [cytosol] | several | - | ERR2221383.contigs.RAST.CDS.1131 or ERR2221383.contigs.RAST.CDS.1133 or ERR2221383.contigs.RAST.CDS.1132 | -
molybdate transport via ABC system | ATP [cytosol] + H2O [cytosol] + Molybdate [extracellular space] -> ADP [cytosol] + H+ [cytosol] + Molybdate [cytosol] + phosphate [cytosol] | several | 3.6.3.29 | ERR2221383.contigs.RAST.CDS.1960 | -
MOPS transport via ABC system | ATP [cytosol] + H2O [cytosol] + 3-(n-Morpholino)Propanesulfonic Acid [extracellular space] -> ADP [cytosol] + H+ [cytosol] + 3-(n-Morpholino)Propanesulfonic Acid [cytosol] + phosphate [cytosol] | several | - | (ERR2221383.contigs.RAST.CDS.2774 or ERR2221383.contigs.RAST.CDS.950) and (ERR2221383.contigs.RAST.CDS.451 or ERR2221383.contigs.RAST.CDS.450 or ERR2221383.contigs.RAST.CDS.1153) and ERR2221383.contigs.RAST.CDS.951 | -
methanesulfonate transport via ABC system (periplasm) | ATP [cytosol] + H2O [cytosol] + methanesulfonate [extracellular space] -> ADP [cytosol] + H+ [cytosol] + methanesulfonate [cytosol] + phosphate [cytosol] | several | - | (ERR2221383.contigs.RAST.CDS.451 or ERR2221383.contigs.RAST.CDS.450 or ERR2221383.contigs.RAST.CDS.1153) and (ERR2221383.contigs.RAST.CDS.950 or ERR2221383.contigs.RAST.CDS.2774) and ERR2221383.contigs.RAST.CDS.951 | -
Sodium Proton Antiporter (H:Na Is 1:1) | H+ [extracellular space] + Sodium [cytosol] <-> H+ [cytosol] + Sodium [extracellular space] | several | - | ERR2221383.contigs.RAST.CDS.1281 or (ERR2221383.contigs.RAST.CDS.1281 and unknown gene) | -
Transport of Ammonium ion | Ammonium [extracellular space] <-> Ammonium [cytosol] | several | 3.2.1.18 | - | -
nitrite transport in via proton symport, reversible | H+ [extracellular space] + Nitrite [extracellular space] <-> H+ [cytosol] + Nitrite [cytosol] | several | - | ERR2221383.contigs.RAST.CDS.1746 | -
nitrate transport via ABC system | ATP [cytosol] + H2O [cytosol] + Nitrate [extracellular space] -> ADP [cytosol] + H+ [cytosol] + Nitrate [cytosol] + phosphate [cytosol] | several | - | ERR2221383.contigs.RAST.CDS.2772 | -
nitrate transport in via proton symport | H+ [extracellular space] + Nitrate [extracellular space] -> H+ [cytosol] + Nitrate [cytosol] | several | - | ERR2221383.contigs.RAST.CDS.1746 | -
O2 transport in via diffusion | O2 [extracellular space] -> O2 [cytosol] | several | - | - | -
Octadecanoate transport via proton symport | H+ [extracellular space] + octadecanoate (n-C18:0) [extracellular space] -> H+ [cytosol] + octadecanoate (n-C18:0) [cytosol] | several | - | - | -
Lead (Pb+2) ABC transporter | ATP [cytosol] + H2O [cytosol] + Lead [cytosol] -> ADP [cytosol] + H+ [cytosol] + Lead [extracellular space] + phosphate [cytosol] | several | - | ERR2221383.contigs.RAST.CDS.247 or ERR2221383.contigs.RAST.CDS.3008 or ERR2221383.contigs.RAST.CDS.3006 | -
phosphate transport via ABC system | ATP [cytosol] + H2O [cytosol] + phosphate [extracellular space] -> ADP [cytosol] + H+ [cytosol] + 2 phosphate [cytosol] | several | 3.6.3.27 | ERR2221383.contigs.RAST.CDS.2104 and ERR2221383.contigs.RAST.CDS.2107 and ERR2221383.contigs.RAST.CDS.2105 and ERR2221383.contigs.RAST.CDS.2106 | -
Transport of Orthophosphate | H+ [extracellular space] + phosphate [extracellular space] <-> H+ [cytosol] + phosphate [cytosol] | several | 3.2.1.18 | ERR2221383.contigs.RAST.CDS.2101 | -
Diphosphate exporter | Diphosphate [cytosol] -> Diphosphate [extracellular space] | several | - | ERR2221383.contigs.RAST.CDS.2101 | -
L-proline transport via ABC system | ATP [cytosol] + H2O [cytosol] + L-proline [extracellular space] -> ADP [cytosol] + H+ [cytosol] + phosphate [cytosol] + L-proline [cytosol] | several | - | (ERR2221383.contigs.RAST.CDS.2854 or ERR2221383.contigs.RAST.CDS.2828) or ERR2221383.contigs.RAST.CDS.2829 | -
Putrescine-ABC transport | ATP [cytosol] + H2O [cytosol] + Putrescine [extracellular space] -> ADP [cytosol] + H+ [cytosol] + phosphate [cytosol] + Putrescine [cytosol] | several | 3.6.3.31 | (ERR2221383.contigs.RAST.CDS.1907 or ERR2221383.contigs.RAST.CDS.1162) and unknown gene and ERR2221383.contigs.RAST.CDS.1022 and (ERR2221383.contigs.RAST.CDS.1906 or ERR2221383.contigs.RAST.CDS.1023 or ERR2221383.contigs.RAST.CDS.1161) and unknown gene and (ERR2221383.contigs.RAST.CDS.1905 or ERR2221383.contigs.RAST.CDS.1163 or ERR2221383.contigs.RAST.CDS.1020) and (ERR2221383.contigs.RAST.CDS.1904 or ERR2221383.contigs.RAST.CDS.1024 or ERR2221383.contigs.RAST.CDS.1160) | -
riboflavin transport in via proton symport reversible | H+ [extracellular space] + Riboflavin [extracellular space] <-> H+ [cytosol] + Riboflavin [cytosol] | several | - | ERR2221383.contigs.RAST.CDS.3095 | -
salicin transport via PEP:Pyr PTS | Phosphoenolpyruvate [cytosol] + Salicin [extracellular space] -> Pyruvate [cytosol] + Salicin 6-phosphate [cytosol] | several | - | unknown genes and ERR2221383.contigs.RAST.CDS.1890 | -
D sorbitol transport via PEPPyr PTS | Phosphoenolpyruvate [cytosol] + D-glucitol [extracellular space] -> Pyruvate [cytosol] + D-Sorbitol 6-phosphate [cytosol] | several | - | unknown genes and ERR2221383.contigs.RAST.CDS.1890 and unknown gene | -
L-serine reversible transport via proton symport | H+ [extracellular space] + L-serine [extracellular space] <-> H+ [cytosol] + L-serine [cytosol] | several | - | ERR2221383.contigs.RAST.CDS.2467 or ERR2221383.contigs.RAST.CDS.954 | -
Siroheme transport via ABC system | ATP [cytosol] + H2O [cytosol] + Siroheme [extracellular space] -> ADP [cytosol] + H+ [cytosol] + phosphate [cytosol] + Siroheme [cytosol] | several | - | - | -
spermidine transport via ABC system | ATP [cytosol] + H2O [cytosol] + Spermidine [extracellular space] -> ADP [cytosol] + H+ [cytosol] + phosphate [cytosol] + Spermidine [cytosol] | several | 3.6.3.31 | (ERR2221383.contigs.RAST.CDS.1905 or ERR2221383.contigs.RAST.CDS.1163 or ERR2221383.contigs.RAST.CDS.1020) and (ERR2221383.contigs.RAST.CDS.1904 or ERR2221383.contigs.RAST.CDS.1024 or ERR2221383.contigs.RAST.CDS.1160) and (ERR2221383.contigs.RAST.CDS.1907 or ERR2221383.contigs.RAST.CDS.1162) and unknown gene and ERR2221383.contigs.RAST.CDS.1022 and unknown gene and (ERR2221383.contigs.RAST.CDS.1023 or ERR2221383.contigs.RAST.CDS.1906 or ERR2221383.contigs.RAST.CDS.1161) | -
succinate transport via proton symport | H+ [extracellular space] + Succinate [extracellular space] <-> H+ [cytosol] + Succinate [cytosol] | several | - | - | -
sucrose transport via PEP:Pyr PTS | Phosphoenolpyruvate [cytosol] + Sucrose [extracellular space] -> Pyruvate [cytosol] + Sucrose 6-phosphate [cytosol] | several | 2.7.1.69 | unknown gene and ERR2221383.contigs.RAST.CDS.1890 and unknown genes | -
sulfoacetate transport via ABC system | ATP [cytosol] + H2O [cytosol] + sulfoacetate [extracellular space] -> ADP [cytosol] + H+ [cytosol] + phosphate [cytosol] + sulfoacetate [cytosol] | several | - | (ERR2221383.contigs.RAST.CDS.950 or ERR2221383.contigs.RAST.CDS.2774) and (ERR2221383.contigs.RAST.CDS.1153 or ERR2221383.contigs.RAST.CDS.451 or ERR2221383.contigs.RAST.CDS.450) and ERR2221383.contigs.RAST.CDS.951 | -
sulfate transport via ABC system | ATP [cytosol] + H2O [cytosol] + sulfate [extracellular space] -> ADP [cytosol] + H+ [cytosol] + phosphate [cytosol] + sulfate [cytosol] | several | 3.6.3.25 | ERR2221383.contigs.RAST.CDS.1156 and ERR2221383.contigs.RAST.CDS.1158 and ERR2221383.contigs.RAST.CDS.1157 and ERR2221383.contigs.RAST.CDS.1159 | -
taurine transport via ABC system | ATP [cytosol] + H2O [cytosol] + Taurine [extracellular space] -> ADP [cytosol] + H+ [cytosol] + phosphate [cytosol] + Taurine [cytosol] | several | 3.6.3.36 | ((ERR2221383.contigs.RAST.CDS.2774 or ERR2221383.contigs.RAST.CDS.950) and (ERR2221383.contigs.RAST.CDS.450 or ERR2221383.contigs.RAST.CDS.451 or ERR2221383.contigs.RAST.CDS.1153) and ERR2221383.contigs.RAST.CDS.951) or ERR2221383.contigs.RAST.CDS.2772 or (ERR2221383.contigs.RAST.CDS.453 or ERR2221383.contigs.RAST.CDS.454) or ERR2221383.contigs.RAST.CDS.1142 or ERR2221383.contigs.RAST.CDS.1141 | -
Thymidine Transport in via Proton Symport Reversible | H+ [extracellular space] + Thymidine [extracellular space] <-> H+ [cytosol] + Thymidine [cytosol] | several | - | - | -
Thiamine Transport in via Proton Antiport | H+ [cytosol] + Thiamin [extracellular space] <-> H+ [extracellular space] + Thiamin [cytosol] | several | - | - | -
trehalose transport via PEP:Pyr PTS | Phosphoenolpyruvate [cytosol] + Trehalose [extracellular space] -> Pyruvate [cytosol] + alpha,alpha-Trehalose 6-phosphate [cytosol] | several | 2.7.1.69 | unknown genes and ERR2221383.contigs.RAST.CDS.1890 | -
L-tryptophan reversible transport via proton symport | H+ [extracellular space] + L-tryptophan [extracellular space] <-> H+ [cytosol] + L-tryptophan [cytosol] | several | - | ERR2221383.contigs.RAST.CDS.2621 | -
thiosulfate transport via ABC system | ATP [cytosol] + H2O [cytosol] + thiosulfate(2-) [extracellular space] -> ADP [cytosol] + H+ [cytosol] + phosphate [cytosol] + thiosulfate(2-) [cytosol] | several | 3.6.3.25 | ERR2221383.contigs.RAST.CDS.1156 or ERR2221383.contigs.RAST.CDS.1159 | -
uracil transport in via proton symport reversible | H+ [extracellular space] + uracil [extracellular space] <-> H+ [cytosol] + uracil [cytosol] | several | - | ERR2221383.contigs.RAST.CDS.2211 | -
zinc transport via ABC system | ATP [cytosol] + H2O [cytosol] + Zinc [extracellular space] -> ADP [cytosol] + H+ [cytosol] + phosphate [cytosol] + Zinc [cytosol] | several | 3.6.3.5 | ERR2221383.contigs.RAST.CDS.609 and ERR2221383.contigs.RAST.CDS.610 and ERR2221383.contigs.RAST.CDS.1037 | -
Major Facilitator (Mfs) Tcdb:2.A.18.6.3 | L-glutamate [extracellular space] + Sodium [extracellular space] -> L-glutamate [cytosol] + Sodium [cytosol] | several | - | ERR2221383.contigs.RAST.CDS.2452 | -
Major Facilitator(MFS) TCDB:2.A.1.14.6 | Chloride [extracellular space] <-> Chloride [cytosol] | several | - | ERR2221383.contigs.RAST.CDS.1287 | -
Copper transport via ABC system | ATP [cytosol] + Cu2+ [extracellular space] + H2O [cytosol] -> ADP [cytosol] + Cu2+ [cytosol] + H+ [cytosol] + phosphate [cytosol] | several | 3.6.3.4 | ERR2221383.contigs.RAST.CDS.247 or ERR2221383.contigs.RAST.CDS.3008 or ERR2221383.contigs.RAST.CDS.3006 | -
Copper export via ATPase | ATP [cytosol] + Cu2+ [cytosol] + H2O [cytosol] -> ADP [cytosol] + Cu2+ [extracellular space] + H+ [cytosol] + phosphate [cytosol] | several | 3.6.3, 3.6.3.4 | ERR2221383.contigs.RAST.CDS.3006 or ERR2221383.contigs.RAST.CDS.3008 or ERR2221383.contigs.RAST.CDS.247 | -
potassium transport via uniport reversible (facilitated diffusion) | potassium [extracellular space] <-> potassium [cytosol] | several | - | - | -
potassium proton antiporter irreversible | H+ [extracellular space] + potassium [cytosol] -> H+ [cytosol] + potassium [extracellular space] | several | - | ERR2221383.contigs.RAST.CDS.2302 or ERR2221383.contigs.RAST.CDS.2301 | -
magnesium transport via ABC system | ATP [cytosol] + H2O [cytosol] + magnesium [extracellular space] -> ADP [cytosol] + H+ [cytosol] + magnesium [cytosol] + phosphate [cytosol] | several | 3.6.3.2 | - | -
magnesium transport in/out via permease (no H+) | magnesium [cytosol] <-> magnesium [extracellular space] | several | - | ERR2221383.contigs.RAST.CDS.634 or ERR2221383.contigs.RAST.CDS.115 | -

Genes: ERR2221383.contigs.RAST.CDS.297, ERR2221383.contigs.RAST.CDS.1890, ERR2221383.contigs.RAST.CDS.1204, ERR2221383.contigs.RAST.CDS.1662, ERR2221383.contigs.RAST.CDS.960, ERR2221383.contigs.RAST.CDS.1661, ERR2221383.contigs.RAST.CDS.1658, ERR2221383.contigs.RAST.CDS.30, ERR2221383.contigs.RAST.CDS.2434, ERR2221383.contigs.RAST.CDS.2855, ERR2221383.contigs.RAST.CDS.2856, ERR2221383.contigs.RAST.CDS.751, ERR2221383.contigs.RAST.CDS.1440, ERR2221383.contigs.RAST.CDS.1055, ERR2221383.contigs.RAST.CDS.2447, ERR2221383.contigs.RAST.CDS.3027, ERR2221383.contigs.RAST.CDS.951, ERR2221383.contigs.RAST.CDS.450, ERR2221383.contigs.RAST.CDS.451, ERR2221383.contigs.RAST.CDS.1153, ERR2221383.contigs.RAST.CDS.950, ERR2221383.contigs.RAST.CDS.2774, ERR2221383.contigs.RAST.CDS.3006, ERR2221383.contigs.RAST.CDS.3008, ERR2221383.contigs.RAST.CDS.247, ERR2221383.contigs.RAST.CDS.634, ERR2221383.contigs.RAST.CDS.115, ERR2221383.contigs.RAST.CDS.2467, ERR2221383.contigs.RAST.CDS.954, ERR2221383.contigs.RAST.CDS.1772, ERR2221383.contigs.RAST.CDS.1168, ERR2221383.contigs.RAST.CDS.1137, ERR2221383.contigs.RAST.CDS.3034, ERR2221383.contigs.RAST.CDS.1797, ERR2221383.contigs.RAST.CDS.1652, ERR2221383.contigs.RAST.CDS.2289, ERR2221383.contigs.RAST.CDS.2032, ERR2221383.contigs.RAST.CDS.432, ERR2221383.contigs.RAST.CDS.2029, ERR2221383.contigs.RAST.CDS.2854, ERR2221383.contigs.RAST.CDS.2828, ERR2221383.contigs.RAST.CDS.2829, ERR2221383.contigs.RAST.CDS.2436, ERR2221383.contigs.RAST.CDS.2437, ERR2221383.contigs.RAST.CDS.2438, ERR2221383.contigs.RAST.CDS.2580, ERR2221383.contigs.RAST.CDS.1530, ERR2221383.contigs.RAST.CDS.1713, ERR2221383.contigs.RAST.CDS.928, ERR2221383.contigs.RAST.CDS.2302, ERR2221383.contigs.RAST.CDS.2301, ERR2221383.contigs.RAST.CDS.468, ERR2221383.contigs.RAST.CDS.1391, ERR2221383.contigs.RAST.CDS.182, ERR2221383.contigs.RAST.CDS.180, ERR2221383.contigs.RAST.CDS.181, ERR2221383.contigs.RAST.CDS.2866, ERR2221383.contigs.RAST.CDS.637, ERR2221383.contigs.RAST.CDS.635, ERR2221383.contigs.RAST.CDS.2868, ERR2221383.contigs.RAST.CDS.1700, ERR2221383.contigs.RAST.CDS.1702, ERR2221383.contigs.RAST.CDS.1131, ERR2221383.contigs.RAST.CDS.1133, ERR2221383.contigs.RAST.CDS.1132, ERR2221383.contigs.RAST.CDS.1960, ERR2221383.contigs.RAST.CDS.1281, ERR2221383.contigs.RAST.CDS.1746, ERR2221383.contigs.RAST.CDS.2772, ERR2221383.contigs.RAST.CDS.2104, ERR2221383.contigs.RAST.CDS.2107, ERR2221383.contigs.RAST.CDS.2105, ERR2221383.contigs.RAST.CDS.2106, ERR2221383.contigs.RAST.CDS.2101, ERR2221383.contigs.RAST.CDS.1907, ERR2221383.contigs.RAST.CDS.1162, ERR2221383.contigs.RAST.CDS.1022, ERR2221383.contigs.RAST.CDS.1906, ERR2221383.contigs.RAST.CDS.1023, ERR2221383.contigs.RAST.CDS.1161, ERR2221383.contigs.RAST.CDS.1905, ERR2221383.contigs.RAST.CDS.1163, ERR2221383.contigs.RAST.CDS.1020, ERR2221383.contigs.RAST.CDS.1904, ERR2221383.contigs.RAST.CDS.1024, ERR2221383.contigs.RAST.CDS.1160, ERR2221383.contigs.RAST.CDS.3095, ERR2221383.contigs.RAST.CDS.1156, ERR2221383.contigs.RAST.CDS.1158, ERR2221383.contigs.RAST.CDS.1157, ERR2221383.contigs.RAST.CDS.1159, ERR2221383.contigs.RAST.CDS.453, ERR2221383.contigs.RAST.CDS.454, ERR2221383.contigs.RAST.CDS.1142, ERR2221383.contigs.RAST.CDS.1141, ERR2221383.contigs.RAST.CDS.2621, ERR2221383.contigs.RAST.CDS.2211, ERR2221383.contigs.RAST.CDS.609, ERR2221383.contigs.RAST.CDS.610, ERR2221383.contigs.RAST.CDS.1037, ERR2221383.contigs.RAST.CDS.2452, ERR2221383.contigs.RAST.CDS.1287